Path2Models BMID000000141836: C5-Branched dibasic acid metabolism
Organism: Bacillus subtilis (strain 168)
6 reactions and 9 genes.
The model assigns no subsystems; reactions are grouped by the KEGG pathway of their KEGG reaction, so a group may be only a fragment of its pathway. Arrows are two-way because the pipeline did not curate directions.

reaction | equation | compartment | EC | gene rule | PMID
R03898 | H2O + citraconate(2-) ⇌ D-erythro-3-methylmalate(2-) | intracellular | 4.2.1.35 | leuD [BSU28250] or leuC [BSU28260] | -
(2R,3S)-3-methylmalate:NAD+ oxidoreductase | NADH(2-) + CO(2) + 2-oxobutanoate ⇌ D-erythro-3-methylmalate(2-) + NAD(+) | intracellular | 1.1.1.85, 1.1.1.n5 | leuB [BSU28270] | -
(R)-2-Methylmalate hydro-lyase | H2O + citraconate(2-) ⇌ D-citramalate(2-) | intracellular | 4.2.1.35 | leuD [BSU28250] or leuC [BSU28260] | -
pyruvate:pyruvate acetaldehydetransferase (decarboxylating) | H(+) + 2 pyruvate ⇌ CO(2) + 2-acetyllactate | intracellular | 2.2.1.6, 4.1.3.18 | ilvH [BSU28300] or ilvB [BSU28310] or alsS [BSU36010] | -
2-Acetolactate carboxy-lyase | H(+) + 2-acetyllactate ⇌ CO(2) + (R)-acetoin | intracellular | 4.1.1.5 | alsD [BSU36000] | -
Itaconate:CoA ligase (ADP-forming) | CoA + itaconate(2-) + ATP ⇌ itaconyl-CoA(5-) + ADP + phosphate | intracellular | 6.2.1.5 | sucC [BSU16090] or sucD [BSU16100] | -

Genes: leuD, leuC, leuB, ilvH, ilvB, alsS, alsD, sucC, sucD